Pathway: Two-component system - Clostridium sp. SY8519
KEGG pathway cls02020
Organism: Clostridium sp. SY8519 (Prokaryotes > Bacteria > Clostridia > Clostridium)
Genes are placed on KEGG's reference pathway by orthology. The organism may not use every step.
Only part of this genome's gene assignments is listed here.
Class: Environmental Information Processing > Signal transduction

[Interactions and regulation (reference wiring, genes placed by orthology)]
  Orthophosphate is linked to BaeS (relation type not given).
  Oxygen is linked to CXIVA_23890 [nreB] (relation type not given).

[Genes]
  SfcA (CXIVA_05000): malic enzyme [K00027; EC 1.1.1.38]
  SfcA (CXIVA_14430): malic enzyme [K00027; EC 1.1.1.38]
  PaaJ (CXIVA_00940): acetyl-CoA acetyltransferase [K00626; EC 2.3.1.9]
  CXIVA_10600: hypothetical protein [K00626; EC 2.3.1.9]
  CXIVA_14350: hypothetical protein [K00626; EC 2.3.1.9]
  PaaJ (CXIVA_14550): acetyl-CoA acetyltransferase [K00626; EC 2.3.1.9]
  CXIVA_16790: hypothetical protein [K00626; EC 2.3.1.9]
  AtoD (CXIVA_07020): acyl CoA:acetate/3-ketoacid CoA transferase, alpha subunit [K01034; EC 2.8.3.8, 2.8.3.9]
  AtoD (CXIVA_08280): acyl CoA:acetate/3-ketoacid CoA transferase [K01034; EC 2.8.3.8, 2.8.3.9]
  AtoA (CXIVA_07010): acyl CoA:acetate/3-ketoacid CoA transferase, beta subunit [K01035; EC 2.8.3.8, 2.8.3.9]
  CXIVA_08290: hypothetical protein [K01035; EC 2.8.3.8, 2.8.3.9]
  CXIVA_03770: hypothetical protein [K01915; EC 6.3.1.2]
  CXIVA_03800: hypothetical protein [K01915; EC 6.3.1.2]
  CXIVA_13240: hypothetical protein [K01915; EC 6.3.1.2]
  CXIVA_13940: hypothetical protein [K02040]
  CXIVA_08230: hypothetical protein [K02283; EC 7.4.2.8]
  irB11 (CXIVA_17430): type IV secretory pathway, VirB11 component [K02283; EC 7.4.2.8]
  DnaA (CXIVA_09600): chromosomal replication initiator protein [K02313]
  CXIVA_14710: hypothetical protein [K03092]
  CXIVA_15740: hypothetical protein [K03367; EC 6.1.1.13]
  CXIVA_15730: hypothetical protein [K03739]
  CXIVA_15710: hypothetical protein [K03740]
  CXIVA_03430: hypothetical protein [K04771; EC 3.4.21.107]
  CXIVA_13360: hypothetical protein [K04771; EC 3.4.21.107]
  BaeS (CXIVA_16820): signal transduction histidine kinase [K07636; EC 2.7.13.3]
  CXIVA_23890: hypothetical protein [K07683; EC 2.7.13.3]
  LytS_(BS) (CXIVA_10890): predicted signal transduction protein with a C-terminal ATPase domain [K07718; EC 2.7.13.3]
  LytS_(BS) (CXIVA_17850): predicted signal transduction protein with a C-terminal ATPase domain [K07718; EC 2.7.13.3]
  LytS_(BS) (CXIVA_19720): predicted signal transduction protein with a C-terminal ATPase domain [K07718; EC 2.7.13.3]
  CXIVA_00800: hypothetical protein [K08177]
  CXIVA_05450: hypothetical protein [K08177]
  ProP (CXIVA_13990): permease of the major facilitator superfamily [K08177]
  ProP (CXIVA_14590): permease of the major facilitator superfamily [K08177]
  ProP (CXIVA_14780): permease of the major facilitator superfamily [K08177]
  ProP (CXIVA_15810): permease of the major facilitator superfamily [K08177]
  UhpC (CXIVA_16000): sugar phosphate permease [K08177]
  UhpC (CXIVA_17790): sugar phosphate permease [K08177]
  CXIVA_20210: hypothetical protein [K08177]
  AcpP (CXIVA_15720): acyl carrier protein [K14188; EC 6.1.1.13]
  BaeS (CXIVA_05040): signal transduction histidine kinase [K14982; EC 2.7.13.3]
  CXIVA_02800: hypothetical protein [K18345; EC 2.7.13.3]
  BaeS (CXIVA_10770): signal transduction histidine kinase [K18350; EC 2.7.13.3]
  Wzb (CXIVA_04300): protein-tyrosine-phosphatase [K25307; EC 3.1.3.48]
